Nucleotide Salvage Pathway in an organism or community that the file does not name
Subsystem of GCF_012271835.1 (pascalaldo/bigg_models_data), a genome-scale metabolic model of an organism or community that the file does not name. It holds 89 reactions and 83 genes.
The model file names no subsystems; reactions are grouped by the subsystem or pathway that their identifiers have in BiGG, VMH, KEGG or MetaCyc, so a group may be only a fragment of its pathway.

reaction | equation | compartment | EC | gene rule | PMID
Adenylate kinase | AMP + ATP ⇌ 2 ADP | cytosol | 2.7.4.3 | CLOINNGCF_012271835_03865 | -
Adentylate kinase (GTP) | AMP + GTP ⇌ ADP + GDP | cytosol | 2.7.4.10, 2.7.4.4 | CLOINNGCF_012271835_03865 | -
Adenylate cyclase | ATP → CAMP + Diphosphate | cytosol | 4.6.1.1 | CLOINNGCF_012271835_00150 or CLOINNGCF_012271835_07965 | -
3',5'-cyclic-nucleotide phosphodiesterase | CAMP + H2O → AMP + H+ | cytosol | 3.1.4.17, 3.1.4.53 | CLOINNGCF_012271835_14255 or CLOINNGCF_012271835_20100 | -
ADPribose diphosphatase | ADPribose + H2O → AMP + 2 H+ + Alpha-D-Ribose 5-phosphate | cytosol | 3.6.1.13 | CLOINNGCF_012271835_04790 or CLOINNGCF_012271835_07605 or CLOINNGCF_012271835_11380 | -
ATP amine hydrolysis (spontaneous) | ATP + H2O + H+ → ITP + Ammonium | cytosol | 3.5.4.17, 3.5.4.18 | none (spontaneous) | -
Adentylate kinase (ITP) | AMP + ITP ⇌ ADP + IDP | cytosol | - | CLOINNGCF_012271835_03865 | -
Nucleoside triphosphate pyrophosphorylase (itp) | H2O + ITP → H+ + IMP + Diphosphate | cytosol | 3.6.1.-, 3.6.1.8, 3.6.1.9 | CLOINNGCF_012271835_07930 or CLOINNGCF_012271835_09100 | -
5'-nucleotidase (IMP) | H2O + IMP → Inosine + Phosphate | cytosol | 3.1.3.5, 3.1.3.99 | CLOINNGCF_012271835_10875 | -
Inosine hydrolase | H2O + Inosine → Hypoxanthine + D-Ribose | cytosol | 3.2.2.1, 3.2.2.2, 3.2.2.8 | CLOINNGCF_012271835_18565 | -
Hypoxanthine dehydrogenase | H2O + Hypoxanthine + NAD+ → H+ + NADH + Xanthine | cytosol | 1.17.1.4 | (CLOINNGCF_012271835_02220 and CLOINNGCF_012271835_02225) or (CLOINNGCF_012271835_02220 and CLOINNGCF_012271835_02225 and CLOINNGCF_012271835_02230) | -
Purine-nucleoside phosphorylase (Xanthosine) | Phosphate + Xanthosine ⇌ Alpha-D-Ribose 1-phosphate + Xanthine | cytosol | 2.4.2.-, 2.4.2.1 | CLOINNGCF_012271835_05755 or CLOINNGCF_012271835_13780 | -
Purine-nucleoside phosphorylase (Adenosine) | Adenosine + Phosphate ⇌ Adenine + Alpha-D-Ribose 1-phosphate | cytosol | 2.4.2.1 | CLOINNGCF_012271835_05755 or CLOINNGCF_012271835_13780 or CLOINNGCF_012271835_18740 | -
Adenine deaminase | Adenine + H2O + H+ → Hypoxanthine + Ammonium | cytosol | 3.5.4.2 | CLOINNGCF_012271835_18240 or CLOINNGCF_012271835_20805 | -
Hypoxanthine phosphoribosyltransferase (Hypoxanthine) | Hypoxanthine + 5-Phospho-alpha-D-ribose 1-diphosphate → IMP + Diphosphate | cytosol | 2.4.2.8 | CLOINNGCF_012271835_19665 | -
Purine-nucleoside phosphorylase (Inosine) | Inosine + Phosphate ⇌ Hypoxanthine + Alpha-D-Ribose 1-phosphate | cytosol | 2.4.2.1, 2.4.2.15 | CLOINNGCF_012271835_05755 or CLOINNGCF_012271835_13780 | -
Purine-nucleoside phosphorylase (Deoxyinosine) | Deoxyinosine + Phosphate ⇌ 2-Deoxy-D-ribose 1-phosphate + Hypoxanthine | cytosol | 2.4.2.1, 2.4.2.4 | CLOINNGCF_012271835_05755 or CLOINNGCF_012271835_13780 | -
Deoxyuridine phosphorylase | Deoxyuridine + Phosphate ⇌ 2-Deoxy-D-ribose 1-phosphate + Uracil | cytosol | 2.4.2.1, 2.4.2.2, 2.4.2.3, 2.4.2.4 | CLOINNGCF_012271835_05755 or CLOINNGCF_012271835_10620 | -
Purine-nucleoside phosphorylase (Deoxyadenosine) | Deoxyadenosine + Phosphate ⇌ 2-Deoxy-D-ribose 1-phosphate + Adenine | cytosol | 2.4.2.1 | CLOINNGCF_012271835_05755 or CLOINNGCF_012271835_13780 | -
Purine-nucleoside phosphorylase (Deoxyguanosine) | Deoxyguanosine + Phosphate ⇌ 2-Deoxy-D-ribose 1-phosphate + Guanine | cytosol | 2.4.2.1, 2.4.2.4 | CLOINNGCF_012271835_05755 or CLOINNGCF_012271835_13780 | -
Thymidine phosphorylase | Phosphate + Thymidine ⇌ 2-Deoxy-D-ribose 1-phosphate + Thymine | cytosol | 2.4.2.2, 2.4.2.4 | CLOINNGCF_012271835_10620 | -
Guanine deaminase | Guanine + H2O + H+ → Ammonium + Xanthine | cytosol | 3.5.4.3 | CLOINNGCF_012271835_17580 | -
Xanthine phosphoribosyltransferase | 5-Phospho-alpha-D-ribose 1-diphosphate + Xanthine → Diphosphate + Xanthosine 5'-phosphate | cytosol | 2.4.2.22, 2.4.2.8 | CLOINNGCF_012271835_11910 | -
Guanine phosphoribosyltransferase | Guanine + 5-Phospho-alpha-D-ribose 1-diphosphate → GMP + Diphosphate | cytosol | 2.4.2.22, 2.4.2.7, 2.4.2.8 | CLOINNGCF_012271835_19665 | -
Guanylate kinase (GMP:ATP) | ATP + GMP ⇌ ADP + GDP | cytosol | 2.7.4.8 | CLOINNGCF_012271835_08685 | -
Purine-nucleoside phosphorylase (Guanosine) | Guanosine + Phosphate ⇌ Guanine + Alpha-D-Ribose 1-phosphate | cytosol | 2.4.2.1, 2.4.2.15 | CLOINNGCF_012271835_05755 or CLOINNGCF_012271835_13780 | -
Pyrimidine-nucleoside phosphorylase (uracil) | Phosphate + Uridine ⇌ Alpha-D-Ribose 1-phosphate + Uracil | cytosol | 2.4.2.2, 2.4.2.3 | CLOINNGCF_012271835_10620 or CLOINNGCF_012271835_12215 | -
Uracil phosphoribosyltransferase | 5-Phospho-alpha-D-ribose 1-diphosphate + Uracil → Diphosphate + UMP | cytosol | 2.4.2.9 | CLOINNGCF_012271835_01210 or CLOINNGCF_012271835_05515 | -
5'-nucleotidase (UMP) | H2O + UMP → Phosphate + Uridine | cytosol | 3.1.3.5 | CLOINNGCF_012271835_05600 | -
Uridine kinase  ATPUridine | ATP + Uridine → ADP + H+ + UMP | cytosol | 2.7.1.213, 2.7.1.48 | CLOINNGCF_012271835_07850 or CLOINNGCF_012271835_11780 | -
UMP kinase | ATP + UMP ⇌ ADP + UDP | cytosol | 2.7.4.14, 2.7.4.22, 2.7.4.4 | CLOINNGCF_012271835_10410 or CLOINNGCF_012271835_11055 | -
Uridine kinase (GTP:Uridine) | GTP + Uridine → GDP + H+ + UMP | cytosol | 2.7.1.48 | CLOINNGCF_012271835_07850 or CLOINNGCF_012271835_11780 | -
Adenine phosphoribosyltransferase | Adenine + 5-Phospho-alpha-D-ribose 1-diphosphate → AMP + Diphosphate | cytosol | 2.4.2.7, 2.4.2.8 | CLOINNGCF_012271835_11590 | -
Cytidine deaminase | Cytidine + H2O + H+ → Ammonium + Uridine | cytosol | 3.5.4.5 | CLOINNGCF_012271835_11185 | -
ATP:cytidine 5'-phosphotransferase | ATP + Cytidine → ADP + CMP + H+ | cytosol | 2.7.1.213, 2.7.1.48 | CLOINNGCF_012271835_07850 or CLOINNGCF_012271835_11780 | -
Cytidine kinase (GTP) | Cytidine + GTP → CMP + GDP + H+ | cytosol | 2.7.1.213, 2.7.1.48 | CLOINNGCF_012271835_07850 or CLOINNGCF_012271835_11780 | -
Cytidylate kinase (CMP) | ATP + CMP ⇌ ADP + CDP | cytosol | 2.7.4.14, 2.7.4.25 | CLOINNGCF_012271835_11055 | -
Nucleoside-diphosphate kinase (ATP:CDP) | ATP + CDP ⇌ ADP + CTP | cytosol | 2.7.4.6 | CLOINNGCF_012271835_15975 | -
Nucleoside triphosphate pyrophosphorylase (ctp) | CTP + H2O → CMP + H+ + Diphosphate | cytosol | 3.6.1.65, 3.6.1.8, 3.6.1.9 | CLOINNGCF_012271835_02365 | -
Ribonucleoside triphosphate reductase  CTP | CTP + Reduced thioredoxin → DCTP + H2O + Oxidized thioredoxin | cytosol | 1.17.4.2 | CLOINNGCF_012271835_00250 or CLOINNGCF_012271835_07345 or CLOINNGCF_012271835_10525 | -
DCTP deaminase | DCTP + H2O + H+ → DUTP + Ammonium | cytosol | 3.5.4.13 | CLOINNGCF_012271835_05620 | -
DUTP diphosphatase | DUTP + H2O → DUMP + H+ + Diphosphate | cytosol | 3.6.1.-, 3.6.1.23, 3.6.1.9 | CLOINNGCF_012271835_09525 | -
5'-nucleotidase (dUMP) | DUMP + H2O → Deoxyuridine + Phosphate | cytosol | 3.1.3.5, 3.1.3.89 | CLOINNGCF_012271835_05600 | -
Deoxyuridine kinase (ATP:Deoxyuridine) | ATP + Deoxyuridine → ADP + DUMP + H+ | cytosol | 2.7.1.145, 2.7.1.21 | CLOINNGCF_012271835_01705 | -
Uridylate kinase (dUMP) | ATP + DUMP ⇌ ADP + DUDP | cytosol | 2.7.4.13, 2.7.4.4, 2.7.4.9 | CLOINNGCF_012271835_02340 or CLOINNGCF_012271835_10410 or CLOINNGCF_012271835_11055 | -
Nucleoside-diphosphate kinase (ATP:dUDP) | ATP + DUDP ⇌ ADP + DUTP | cytosol | 2.7.4.6 | CLOINNGCF_012271835_15975 | -
Nucleoside-diphosphate kinase (ATP:dCDP) | ATP + DCDP ⇌ ADP + DCTP | cytosol | 2.7.4.6 | CLOINNGCF_012271835_15975 | -
Nucleoside triphosphate pyrophosphorylase (dctp) | DCTP + H2O → DCMP + H+ + Diphosphate | cytosol | 3.6.1.12, 3.6.1.65, 3.6.1.9 | CLOINNGCF_012271835_01580 or CLOINNGCF_012271835_02365 | -
Cytidylate kinase (dCMP) | ATP + DCMP ⇌ ADP + DCDP | cytosol | 2.7.4.13, 2.7.4.14, 2.7.4.25 | CLOINNGCF_012271835_11055 | -
5'-nucleotidase (dCMP) | DCMP + H2O → Deoxycytidine + Phosphate | cytosol | 3.1.3.5, 3.1.3.89 | - | -
Pyruvate kinase(4) | CDP + H+ + Phosphoenolpyruvate → CTP + Pyruvate | cytosol | 2.7.1.40 | CLOINNGCF_012271835_08920 | -
Ribonucleoside-diphosphate reductase (CDP) | CDP + Reduced thioredoxin → DCDP + H2O + Oxidized thioredoxin | cytosol | 1.17.4.1 | CLOINNGCF_012271835_04135 or CLOINNGCF_012271835_06310 or CLOINNGCF_012271835_07450 or CLOINNGCF_012271835_10525 or CLOINNGCF_012271835_14920 or CLOINNGCF_012271835_20710 or (CLOINNGCF_012271835_14925 and CLOINNGCF_012271835_14930) | -
Deoxyguanylate kinase (dGMP:ATP) | ATP + DGMP ⇌ ADP + DGDP | cytosol | 2.7.4.12, 2.7.4.13, 2.7.4.8 | CLOINNGCF_012271835_08685 | -
Nucleoside-diphosphate kinase (ATP:dGDP) | ATP + DGDP ⇌ ADP + DGTP | cytosol | 2.7.4.6 | CLOINNGCF_012271835_15975 | -
Nucleoside triphosphate tripolyhydrolase | DGTP + H2O → Deoxyguanosine + Inorganic triphosphate | cytosol | 3.1.5.1 | CLOINNGCF_012271835_06295 | -
Diguanylate cyclase | 2 GTP → Cyclic diguanosine monophosphate + 2 Diphosphate | cytosol | - | CLOINNGCF_012271835_03270 or CLOINNGCF_012271835_05480 or CLOINNGCF_012271835_06920 or CLOINNGCF_012271835_07655 or CLOINNGCF_012271835_08060 or CLOINNGCF_012271835_08095 or CLOINNGCF_012271835_08445 or CLOINNGCF_012271835_09200 or CLOINNGCF_012271835_09535 or CLOINNGCF_012271835_12725 or CLOINNGCF_012271835_13005 or CLOINNGCF_012271835_13105 or CLOINNGCF_012271835_14250 or CLOINNGCF_012271835_17385 or CLOINNGCF_012271835_18440 | -
GTP amine hydrolysis (spontaneous) | GTP + H2O + H+ → Ammonium + XTP | cytosol | - | none (spontaneous) | -
Nucleoside triphosphate pyrophosphorylase (xtp) | H2O + XTP → H+ + Diphosphate + Xanthosine 5'-phosphate | cytosol | 3.6.1.-, 3.6.1.66 | CLOINNGCF_012271835_07930 or CLOINNGCF_012271835_09100 | -
Guanylate cyclase | GTP → 3',5'-Cyclic GMP + Diphosphate | cytosol | 4.6.1.1, 4.6.1.2 | CLOINNGCF_012271835_03270 or CLOINNGCF_012271835_07965 or CLOINNGCF_012271835_09530 or CLOINNGCF_012271835_13005 or CLOINNGCF_012271835_13565 or CLOINNGCF_012271835_17170 | -
3',5'-cyclic-nucleotide phosphodiesterase | 3',5'-Cyclic GMP + H2O → GMP + H+ | cytosol | 3.1.4.17, 3.1.4.35 | CLOINNGCF_012271835_07510 or CLOINNGCF_012271835_13005 or CLOINNGCF_012271835_14250 or CLOINNGCF_012271835_14255 or CLOINNGCF_012271835_20100 | -
Linear diguanylate phosphodiesterase | 5-Phosphoguanylyl(3->5)guanosine + H2O → 2 GMP + H+ | cytosol | - | CLOINNGCF_012271835_19865 | -
Nucleoside-diphosphate kinase (ATP:GDP) | ATP + GDP ⇌ ADP + GTP | cytosol | 2.7.4.6 | CLOINNGCF_012271835_15975 | -
Nucleoside-diphosphate kinase (ATP:UDP) | ATP + UDP ⇌ ADP + UTP | cytosol | 2.7.4.6 | CLOINNGCF_012271835_15975 | -
Nucleoside triphosphate pyrophosphorylase (utp) | H2O + UTP → H+ + Diphosphate + UMP | cytosol | 3.6.1.8, 3.6.1.9 | CLOINNGCF_012271835_16320 | -
Ribonucleoside triphosphate reductase  UTP | Reduced thioredoxin + UTP → DUTP + H2O + Oxidized thioredoxin | cytosol | 1.17.4.2 | CLOINNGCF_012271835_00250 or CLOINNGCF_012271835_07345 or CLOINNGCF_012271835_10525 | -
Nicotinate-nucleotide adenylyltransferase | ATP + H+ + Nicotinate D-ribonucleotide ⇌ Deamino-NAD+ + Diphosphate | cytosol | 2.7.7.1, 2.7.7.18 | CLOINNGCF_012271835_10085 | -
5'-nucleotidase (AMP) | AMP + H2O → Adenosine + Phosphate | cytosol | 3.1.3.5 | CLOINNGCF_012271835_10875 | -
Adenosine kinase | Adenosine + ATP → ADP + AMP + H+ | cytosol | 2.7.1.20, 2.7.1.74 | CLOINNGCF_012271835_03865 | -
Nucleoside-triphosphatase (GTP) | GTP + H2O → GDP + H+ + Phosphate | cytosol | 3.6.1.15, 3.6.1.5, 3.6.5.1, 3.6.5.2, 3.6.5.3, 3.6.5.4, 3.6.5.5, 3.6.5.6 | CLOINNGCF_012271835_03715 or CLOINNGCF_012271835_11510 or CLOINNGCF_012271835_14545 or CLOINNGCF_012271835_17705 or (CLOINNGCF_012271835_03715 and CLOINNGCF_012271835_03720 and CLOINNGCF_012271835_06290) | -
Pyruvate kinase(2) | H+ + Phosphoenolpyruvate + UDP → Pyruvate + UTP | cytosol | 2.7.1.40 | CLOINNGCF_012271835_08920 | -
Pyruvate kinase(3) | GDP + H+ + Phosphoenolpyruvate → GTP + Pyruvate | cytosol | 2.7.1.40 | CLOINNGCF_012271835_08920 | -
Ribonucleoside-diphosphate reductase (ADP) | ADP + Reduced thioredoxin → DADP + H2O + Oxidized thioredoxin | cytosol | 1.17.4.1 | CLOINNGCF_012271835_04135 or CLOINNGCF_012271835_06310 or CLOINNGCF_012271835_07450 or CLOINNGCF_012271835_10525 or CLOINNGCF_012271835_14920 or CLOINNGCF_012271835_20710 or (CLOINNGCF_012271835_14925 and CLOINNGCF_012271835_14930) | -
Deoxyadenylate kinase | ATP + DAMP ⇌ ADP + DADP | cytosol | 2.7.4.11, 2.7.4.13, 2.7.4.3 | CLOINNGCF_012271835_03865 | -
Nucleoside-diphosphate kinase (ATP:dADP) | ATP + DADP ⇌ ADP + DATP | cytosol | 2.7.4.6 | CLOINNGCF_012271835_15975 | -
DATP amine hydrolysis (spontaneous) | DATP + H2O + H+ → DITP(4-) + Ammonium | cytosol | - | none (spontaneous) | -
Nucleoside-triphosphatase (dITP) | DITP(4-) + H2O → DIDP; 2'-deoxyinosine-5'-diphosphate(3-) + H+ + Phosphate | cytosol | - | CLOINNGCF_012271835_09100 | -
Nucleoside triphosphate pyrophosphorylase (ditp) | DITP(4-) + H2O → DIMP C10H12N4O7P + H+ + Diphosphate | cytosol | 3.6.1.-, 3.6.1.66 | CLOINNGCF_012271835_07930 or CLOINNGCF_012271835_09100 | -
5'-nucleotidase (dIMP) | DIMP C10H12N4O7P + H2O → Deoxyinosine + Phosphate | cytosol | - | - | -
Nucleoside triphosphate pyrophosphorylase (datp) | DATP + H2O → DAMP + H+ + Diphosphate | cytosol | 3.6.1.19, 3.6.1.9 | CLOINNGCF_012271835_01580 | -
Ribonucleoside-diphosphate reductase (GDP) | GDP + Reduced thioredoxin → DGDP + H2O + Oxidized thioredoxin | cytosol | 1.17.4.1 | CLOINNGCF_012271835_04135 or CLOINNGCF_012271835_06310 or CLOINNGCF_012271835_07450 or CLOINNGCF_012271835_10525 or CLOINNGCF_012271835_14920 or CLOINNGCF_012271835_20710 or (CLOINNGCF_012271835_14925 and CLOINNGCF_012271835_14930) | -
Ribonucleoside-diphosphate reductase (UDP) | Reduced thioredoxin + UDP → DUDP + H2O + Oxidized thioredoxin | cytosol | 1.17.4.1 | CLOINNGCF_012271835_04135 or CLOINNGCF_012271835_06310 or CLOINNGCF_012271835_07450 or CLOINNGCF_012271835_10525 or CLOINNGCF_012271835_14920 or CLOINNGCF_012271835_20710 or (CLOINNGCF_012271835_14925 and CLOINNGCF_012271835_14930) | -
Ribonucleoside triphosphate reductase  ATP | ATP + Reduced thioredoxin → DATP + H2O + Oxidized thioredoxin | cytosol | 1.17.4.2 | CLOINNGCF_012271835_00250 or CLOINNGCF_012271835_07345 or CLOINNGCF_012271835_10525 | -
Ribonucleoside triphosphate reductase  GTP | GTP + Reduced thioredoxin → DGTP + H2O + Oxidized thioredoxin | cytosol | 1.17.4.2 | CLOINNGCF_012271835_00250 or CLOINNGCF_012271835_07345 or CLOINNGCF_012271835_10525 | -
Xanthosine hydrolase | H2O + Xanthosine → D-Ribose + Xanthine | cytosol | 3.2.2.1 | CLOINNGCF_012271835_18565 | -
DTMP kinase | ATP + DTMP ⇌ ADP + DTDP | cytosol | 2.7.4.12, 2.7.4.13, 2.7.4.9 | CLOINNGCF_012271835_00210 | -
Nucleoside-diphosphate kinase (ATP:dTDP) | ATP + DTDP ⇌ ADP + DTTP | cytosol | 2.7.4.6 | CLOINNGCF_012271835_15975 | -
Nucleoside triphosphate pyrophosphorylase (dttp) | DTTP + H2O → DTMP + H+ + Diphosphate | cytosol | 3.6.1.19, 3.6.1.9 | CLOINNGCF_012271835_01580 or CLOINNGCF_012271835_16320 | -
5'-nucleotidase (dTMP) | DTMP + H2O → Phosphate + Thymidine | cytosol | 3.1.3.35, 3.1.3.5, 3.1.3.89 | CLOINNGCF_012271835_05600 | -
Thymidine kinase (ATP:thymidine) | ATP + Thymidine → ADP + DTMP + H+ | cytosol | 2.7.1.145, 2.7.1.21 | CLOINNGCF_012271835_01705 | -

Genes: CLOINNGCF_012271835_18240, CLOINNGCF_012271835_20805, CLOINNGCF_012271835_03865, CLOINNGCF_012271835_00150, CLOINNGCF_012271835_07965, CLOINNGCF_012271835_04790, CLOINNGCF_012271835_07605, CLOINNGCF_012271835_11380, CLOINNGCF_012271835_11590, CLOINNGCF_012271835_11185, CLOINNGCF_012271835_07850, CLOINNGCF_012271835_11780, CLOINNGCF_012271835_11055, CLOINNGCF_012271835_05620, CLOINNGCF_012271835_08685, CLOINNGCF_012271835_03270, CLOINNGCF_012271835_05480, CLOINNGCF_012271835_06920, CLOINNGCF_012271835_07655, CLOINNGCF_012271835_08060, CLOINNGCF_012271835_08095, CLOINNGCF_012271835_08445, CLOINNGCF_012271835_09200, CLOINNGCF_012271835_09535, CLOINNGCF_012271835_12725, CLOINNGCF_012271835_13005, CLOINNGCF_012271835_13105, CLOINNGCF_012271835_14250, CLOINNGCF_012271835_17385, CLOINNGCF_012271835_18440, CLOINNGCF_012271835_00210, CLOINNGCF_012271835_01705, CLOINNGCF_012271835_05755, CLOINNGCF_012271835_10620, CLOINNGCF_012271835_09525, CLOINNGCF_012271835_09530, CLOINNGCF_012271835_13565, CLOINNGCF_012271835_17170, CLOINNGCF_012271835_17580, CLOINNGCF_012271835_19665, CLOINNGCF_012271835_02220, CLOINNGCF_012271835_02225, CLOINNGCF_012271835_02230, CLOINNGCF_012271835_18565, CLOINNGCF_012271835_19865, CLOINNGCF_012271835_15975, CLOINNGCF_012271835_10085, CLOINNGCF_012271835_05600, CLOINNGCF_012271835_10875, CLOINNGCF_012271835_09100, CLOINNGCF_012271835_03715, CLOINNGCF_012271835_11510, CLOINNGCF_012271835_14545, CLOINNGCF_012271835_17705, CLOINNGCF_012271835_03720, CLOINNGCF_012271835_06290, CLOINNGCF_012271835_07930, CLOINNGCF_012271835_01580, CLOINNGCF_012271835_02365, CLOINNGCF_012271835_16320, CLOINNGCF_012271835_06295, CLOINNGCF_012271835_14255, CLOINNGCF_012271835_20100, CLOINNGCF_012271835_07510, CLOINNGCF_012271835_13780, CLOINNGCF_012271835_18740, CLOINNGCF_012271835_08920, CLOINNGCF_012271835_12215, CLOINNGCF_012271835_04135, CLOINNGCF_012271835_06310, CLOINNGCF_012271835_07450, CLOINNGCF_012271835_10525, CLOINNGCF_012271835_14920, CLOINNGCF_012271835_20710, CLOINNGCF_012271835_14925, CLOINNGCF_012271835_14930, CLOINNGCF_012271835_00250, CLOINNGCF_012271835_07345, CLOINNGCF_012271835_10410, CLOINNGCF_012271835_01210, CLOINNGCF_012271835_05515, CLOINNGCF_012271835_02340, CLOINNGCF_012271835_11910